One subsystem of SRR9206008.asm1 (Gibbons-Lab/2021_microbiome_course_data), a genome-scale metabolic model of an organism or community that the file does not name: 6 reactions and 5 genes.
The model file names no subsystems; reactions are grouped by the subsystem or pathway that their identifiers have in BiGG, VMH, KEGG or MetaCyc, so a group may be only a fragment of its pathway.

1. Arabinose reductase, EC 1.1.1.2, 1.1.1.21
   L-Arabinose + H+ + Nicotinamide adenine dinucleotide phosphate - reduced <=> L Arabinitol + Nicotinamide adenine dinucleotide phosphate  (cytosol)
   Genes: k141_73_218

2. Glyoxalate carboligase, EC 4.1.1.47
   2 Glyoxylate + H+ => 2 Hydroxy 3 oxopropanoate + CO2  (cytosol)
   Genes: k141_41_42

3. 2 hydroxy 3 oxopropionate reductase  NAD, EC 1.1.1.60
   (R)-Glycerate + Nicotinamide adenine dinucleotide <=> 2 Hydroxy 3 oxopropanoate + H+ + Nicotinamide adenine dinucleotide - reduced  (cytosol)

4. Inositol catabolic reactions  lumped
   2-Inosose + ATP => ADP + Dihydroxyacetone phosphate + 2 H+ + Malonate semialdehyde  (cytosol)
   Genes: k141_49_377 and k141_4_41

5. B phosphoglucomutase, EC 5.4.2.6
   Beta D glucose 6 phosphate <=> Beta D Glucose 1 phosphate  (cytosol)

6. Succinate dehydrogenase
   Flavin adenine dinucleotide reduced [cytosol] + 2 H+ [extracellular space] + Menaquinone 7 [cytosol] => Flavin adenine dinucleotide oxidized [cytosol] + 2 H+ [cytosol] + Menaquinol 7 [cytosol]
   Genes: k141_1_110

Genes: k141_73_218, k141_41_42, k141_49_377, k141_4_41, k141_1_110

Subsystem: Carbohydrates and related molecules